Cardiolipin Biosynthesis CL(a-13:0/i-13:0/22:0/22:0) (SMP0379317)

Organism: Homo sapiens
Category: Metabolic

Description
Cardiolipin (CL) is an important component of the inner mitochondrial membrane where it constitutes about 20% of the total lipid composition. It is essential for the optimal function of numerous enzymes that are involved in mitochondrial energy metabolism (Wikipedia). Cardiolipin biosynthesis occurs mainly in the mitochondria, but there also exists an alternative synthesis route for CDP-diacylglycerol that takes place in the endoplasmic reticulum. This second route may supplement this pathway. All membrane-localized enzymes are coloured dark green in the image. First, dihydroxyacetone phosphate (or glycerone phosphate) from glycolysis is used by the cytosolic enzyme glycerol-3-phosphate dehydrogenase [NAD(+)] to synthesize sn-glycerol 3-phosphate. Second, the mitochondrial outer membrane enzyme glycerol-3-phosphate acyltransferase esterifies an acyl-group to the sn-1 position of sn-glycerol 3-phosphate to form 1-acyl-sn-glycerol 3-phosphate (lysophosphatidic acid or LPA). Third, the enzyme 1-acyl-sn-glycerol-3-phosphate acyltransferase converts LPA into phosphatidic acid (PA or 1,2-diacyl-sn-glycerol 3-phosphate) by esterifying an acyl-group to the sn-2 position of the glycerol backbone. PA is then transferred to the inner mitochondrial membrane to continue cardiolipin synthesis. Fourth, magnesium-dependent phosphatidate cytidylyltransferase catalyzes the conversion of PA into CDP-diacylglycerol. Fifth, CDP-diacylglycerol--glycerol-3-phosphate 3-phosphatidyltransferase synthesizes phosphatidylglycerophosphate (PGP). Sixth, phosphatidylglycerophosphatase and protein-tyrosine phosphatase dephosphorylates PGP to form phosphatidylglycerol (PG). Last, cardiolipin synthase catalyzes the synthesis of cardiolipin by transferring a phosphatidyl group from a second CDP-diacylglycerol to PG. It requires a divalent metal cation cofactor.

References
PMID 16678169, PMID 21173190, PMID 22409430, PMID 18238778, PMID 16460752, PMID 24549054, PMID 7772607, PMID 14702039, PMID 17974005